Organism: Bacteroides sp. 9_1_42FAA
Category: Metabolite Pathway / Metabolic
Propagated by homology from SMP0000851

## Description
E. coli lipid A is synthesized on the cytoplasmic surface of the inner membrane. Starting with either the fructose 6-phosphate produced by glycolysis and pyruvate dehydrogenase or obtained from the interaction with D-fructose interacting with a mannose PTS permease. Fructose 6-phosphate interacts with L-glutamine through a D-fructose-6-phosphate aminotransferase resulting into a L-glutamic acid and a glucosamine 6-phosphate. The latter compound is isomerized through a phosphoglucosamine mutase resulting a glucosamine 1-phosphate. This compound is acetylated, interacting with acetyl-CoA through a bifunctional protein glmU resulting in a Coenzyme A, hydrogen ion and N-acetyl-glucosamine 1-phosphate. The latter interacts with UTP and hydrogen ion through the bifunctional protein glmU resulting in a pyrophosphate and a UDP-N-acetylglucosamine. UDP-N-acetylglucosamine iinteracts with (3R)-3-hydroxymyristoyl-[acp] through an UDP-N-acetylglucosamine acyltransferase resulting in a holo-[acp] and a UDP-3-O[(3R)-3-hydroxymyristoyl]-N-acetyl-alpha-D-glucosamine. The latter continues and reacts with water through UDP-3-O-acyl-N-acetylglucosamine deacetylase resulting in an acetic acid and UDP-3-O-(3-hydroxymyristoyl)-α-D-glucosamine. The latter compound interacts with (3R)-3-hydroxymyristoyl-[acp] through UDP-3-O-(R-3-hydroxymyristoyl)-glucosamine N-acyltransferase releasing a hydrogen ion, a holo-acp and UDP-2-N,3-O-bis[(3R)-3-hydroxytetradecanoyl]-α-D-glucosamine. The latter compound is hydrolase by interacting with water and a UDP-2,3-diacylglucosamine hydrolase resulting in UMP, hydrogen ion and 2,3-bis[(3R)-3-hydroxymyristoyl]-α-D-glucosaminyl 1-phosphate. The latter interacts with a UDP-2-N,3-O-bis[(3R)-3-hydroxytetradecanoyl]-α-D-glucosamine through a lipid A disaccharide synthase resulting in a release of UDP, hydrogen ion and a lipid A disaccharide. The lipid A disaccharide is phosphorylated by an ATP mediated tetraacyldisaccharide 4'-kinase resulting in the release of hydrogen ion and lipid IVA. A D-ribulose 5-phosphate is isomerized with D-arabinose 5-phosphate isomerase 2 resulting in a D-arabinose 5-phosphate. D-arabinose 5-phosphate interacts with water and phosphoenolpyruvic acid through a 3-deoxy-D-manno-octulosonate 8-phosphate synthase resulting in the release of phosphate and 3-deoxy-D-manno-octulosonate 8-phosphate. This compound interacts with water through a 3-deoxy-D-manno-octulosonate 8-phosphate phosphatase thus releasing a phosphate and a 3-deoxy-D-manno-octulosonate. The latter compound interacts with CTP through a 3-deoxy-D-manno-octulosonate cytidylyltransferase resulting in a pyrophosphate and CMP-3-deoxy-α-D-manno-octulosonate. CMP-3-deoxy-α-D-manno-octulosonate and lipid IVA interact with each other through a KDO transferase resulting in CMP, hydrogen ion and alpha-Kdo-(2-->6)-lipid IVA. The latter compound reacts with CMP-3-deoxy-α-D-manno-octulosonate through a KDO transferase resulting in a CMP, hydrogen ion, and a a-Kdo-(2->4)-a-Kdo-(2->6)-lipid IVA. The latter compound can either react with a palmitoleoyl-acp through a palmitoleoyl acyltransferase resulting in the release of a holo-acyl carriere protein and a Kdo2-palmitoleoyl-lipid IVa which in turn reacts with a myristoyl-acp through a myristoyl-acp dependent acyltransferase resulting in a release of a holo-acp and a Kdo2-lipid A, cold adapted, or it can interact with a dodecanoyl-[acp] lauroyl acyltransferase resulting in a holo-[acp] and a (KDO)2-(lauroyl)-lipid IVA. The latter compound reacts with a myristoyl-[acp] through a myristoyl-acyl carrier protein (ACP)-dependent acyltransferase resulting in a holo-[acp], (KDO)2-lipid A. The latter compound reacts with ADP-L-glycero-beta-D-manno-heptose through ADP-heptose:LPS heptosyltransferase I resulting hydrogen ion, ADP, heptosyl-KDO2-lipid A. The latter compound interacts with ADP-L-glycero-beta-D-manno-heptose through ADP-heptose:LPS heptosyltransferase II resulting in ADP, hydrogen ion and (heptosyl)2-Kdo2-lipid A. The latter compound UDP-glucose interacts with (heptosyl)2-Kdo2-lipid A resulting in UDP, hydrogen ion and glucosyl-(heptosyl)2-Kdo2-lipid A. Glucosyl-(heptosyl)2-Kdo2-lipid A (Escherichia coli) is phosphorylated through an ATP-mediated lipopolysaccharide core heptose (I) kinase resulting in ADP, hydrogen ion and glucosyl-(heptosyl)2-Kdo2-lipid A-phosphate. The latter compound interacts with ADP-L-glycero-beta-D-manno-heptose through a lipopolysaccharide core heptosyl transferase III resulting in ADP, hydrogen ion, and glucosyl-(heptosyl)3-Kdo2-lipid A-phosphate. The latter compound is phosphorylated through an ATP-driven lipopolysaccharide core heptose (II) kinase resulting in ADP, hydrogen ion and glucosyl-(heptosyl)3-Kdo2-lipid A-bisphosphate. The latter compound interacts with UDP-alpha-D-galactose through a UDP-D-galactose:(glucosyl)lipopolysaccharide-1,6-D-galactosyltransferase resulting in a UDP, a hydrogen ion and a galactosyl-glucosyl-(heptosyl)3-Kdo2-lipid A-bisphosphate. The latter compound interacts with UDP-glucose through a (glucosyl)LPS α-1,3-glucosyltransferase resulting in a hydrogen ion, a UDP and galactosyl-(glucosyl)2-(heptosyl)3-Kdo2-lipid A-bisphosphate. This compound then interacts with UDP-glucose through a UDP-glucose:(glucosyl)LPS α-1,2-glucosyltransferase resulting in UDP, a hydrogen ion and galactosyl-(glucosyl)3-(heptosyl)3-Kdo2-lipid A-bisphosphate. This compound then interacts with ADP-L-glycero-beta-D-manno-heptose through a lipopolysaccharide core biosynthesis; heptosyl transferase IV; probably hexose transferase resulting in a Lipid A-core. A lipid A-core is then exported into the periplasmic space by a lipopolysaccharide ABC transporter. The lipid A-core is then flipped to the outer surface of the inner membrane by the ATP-binding cassette (ABC) transporter, MsbA. An additional integral membrane protein, YhjD, has recently been implicated in LPS export across the IM. The smallest LPS derivative that supports viability in E. coli is lipid IVA. However, it requires mutations in either MsbA or YhjD, to suppress the normally lethal consequence of an incomplete lipid A . Recent studies with deletion mutants implicate the periplasmic protein LptA, the cytosolic protein LptB, and the IM proteins LptC, LptF, and LptG in the subsequent transport of nascent LPS to the outer membrane (OM), where the LptD/LptE complex flips LPS to the outer surface.

Pathway: Lipopolysaccharide Biosynthesis (SMP0405241)